A KEGG organism pathway
Organism: Paenibacillus polymyxa SQR-21 (Prokaryotes > Bacteria > Bacilli > Paenibacillus)
Genes are placed on KEGG's reference pathway by orthology. The organism may not use every step.

Interactions and regulation (reference wiring, genes placed by orthology):
  Key: -> activation, -| inhibition, => induced expression, =| repressed expression, --- binding, -+- dissociation, ..> indirect effect, -/- lost interaction, ... state change.
  luxS is linked to R-THMF (relation type not given)
  atoC -> PPSQR21_029880 [spo0A] (phosphorylation)
  PPSQR21_038980 [spo0B] -> PPSQR21_029880 [spo0A] (phosphorylation)
  PPSQR21_025740 [nisK] -> PPSQR21_025730 [nisR] (phosphorylation)
  PPSQR21_025730 [nisR] => PPSQR21_015860 [lanB]/PPSQR21_045960 [lanB]/PPSQR21_048920 [lanB]; PPSQR21_015820 [lanC] group (PPSQR21_015820 [lanC], PPSQR21_015840 [lanC], PPSQR21_045950 [lanC], PPSQR21_048900 [lanC]); PPSQR21_015870 [nisT]/PPSQR21_048910 [nisT]; PPSQR21_025740 [nisK]; PPSQR21_025730 [nisR]; PPSQR21_025700 [nisF]; PPSQR21_025710 [nisE]; PPSQR21_025720 [nisG]

Genes:
  luxS (PPSQR21_005820): s-ribosylhomocysteinase luxs [K07173; EC 4.4.1.21]
  hfq (PPSQR21_027780): hfq [K03666]
  PPSQR21_028990: anthranilate synthase component i [K01657; EC 4.1.3.27]
  PPSQR21_048400: ABC transporter substrate-binding protein [K02055]
  PPSQR21_048370: ABC transporter permease [K02053]
  PPSQR21_048380: ABC transporter permease [K02054]
  PPSQR21_048360: ABC transporter ATP-binding protein [K02052]
  PPSQR21_026340: hypothetical protein [K13075; EC 3.1.1.81]
  PPSQR21_026350: hypothetical protein [K13075; EC 3.1.1.81]
  PPSQR21_034830: beta-lactamase [K13075; EC 3.1.1.81]
  pelB (PPSQR21_002420): pectate lyase [K01728; EC 4.2.2.2]
  PPSQR21_037180: pectate lyase family 1,pel [K01728; EC 4.2.2.2]
  caiC (PPSQR21_000780): acyl-CoA ligase [K01897; EC 6.2.1.3]
  PPSQR21_050290: camp-binding protein [K10914]
  manB (PPSQR21_005920): beta-mannanase [K01218; EC 3.2.1.78]
  PPSQR21_006420: mannan endo-1,4-beta-mannosidase (beta-mannanase) (1,4-beta-d-mannan mannanohydrolase) [K01218; EC 3.2.1.78]
  PPSQR21_006970: glycoside hydrolase [K01218; EC 3.2.1.78]
  PPSQR21_032950: glycosyl hydrolase [K01218; EC 3.2.1.78]
  PPSQR21_036480: hypothetical protein [K01218; EC 3.2.1.78]
  ribA (PPSQR21_044110): GTP cyclohydrolase II [K01497; EC 3.5.4.25]
  ribD (PPSQR21_044100): riboflavin biosynthesis protein (diaminohydroxyphosphoribosylaminopyrimidine deaminase (riboflavin-specific deaminase) and 5-amino-6-(5-phosphoribosylamino)uracil reductase) [K11752; EC 3.5.4.26, 1.1.1.193]
  PPSQR21_047290: hypothetical protein [K09936]
  PPSQR21_047310: hypothetical protein [K09936]
  agrB (PPSQR21_019140): accessory protein regulator b [K07813]
  PPSQR21_026620: hypothetical protein [K07813]
  oppA (PPSQR21_009960): peptide ABC transporter substrate-binding protein [K15580]
  PPSQR21_033660: extracellular solute-binding protein [K15580]
  PPSQR21_009990: peptide ABC transporter permease [K15581]
  PPSQR21_033650: peptide ABC transporter permease [K15581]
  PPSQR21_009980: peptide ABC transporter permease [K15582]
  PPSQR21_033640: peptide ABC transporter permease [K15582]
  PPSQR21_037190: oligopeptide/dipeptide ABC transporter ATPase [K15583]
  PPSQR21_033630: oligopeptide/dipeptide ABC transporter ATPase [K10823]
  ddpA (PPSQR21_002630): peptide ABC transporter periplasmic protein [K02035]
  PPSQR21_004000: peptide ABC superfamily ATP-binding protein transporter binding protein [K02035]
  PPSQR21_011690: peptide ABC transporter [K02035]
  PPSQR21_021800: ABC transporter substrate-binding protein [K02035]
  PPSQR21_025840: peptide ABC transporter substrate-binding protein [K02035]
  PPSQR21_050040: peptide ABC transporter substrate-binding protein [K02035]
  PPSQR21_051540: peptide ABC transporter periplasmic protein [K02035]
  dppB (PPSQR21_002640): ABC transporter permease [K02033]
  PPSQR21_003980: peptide ABC transporter permease [K02033]
  PPSQR21_011700: ABC transporter permease [K02033]
  PPSQR21_021810: ABC transporter permease [K02033]
  PPSQR21_025850: peptide ABC transporter permease [K02033]
  PPSQR21_051530: peptide ABC transporter permease [K02033]
  dppC (PPSQR21_002650): peptide ABC transporter permease [K02034]
  PPSQR21_003990: peptide ABC transporter permease [K02034]
  PPSQR21_011710: peptide ABC trabsporter permease [K02034]
  PPSQR21_021820: ABC transporter permease [K02034]
  PPSQR21_025860: peptide ABC transporter permease [K02034]
  PPSQR21_051520: peptide ABC transporter permease [K02034]
  PPSQR21_003960: oligopeptide/dipeptide ABC transporter ATPase [K02031]
  PPSQR21_021830: oligopeptide/dipeptide ABC transporter ATPase [K02031]
  PPSQR21_025870: peptide ABC transporter ATPase [K02031]
  PPSQR21_050010: oligopeptide/dipeptide ABC transporter ATPase [K02031]
  PPSQR21_051510: oligopeptide/dipeptide ABC transporter ATPase [K02031]
  PPSQR21_002670: oligopeptide/dipeptide ABC transporter ATPase [K02032]
  PPSQR21_003970: peptide ABC transporter ATPase [K02032]
  appF (PPSQR21_021840): oligopeptide/dipeptide ABC transporter ATPase [K02032]
  PPSQR21_051500: oligopeptide/dipeptide ABC transporter ATPase [K02032]
  yidC (PPSQR21_022780): oxaa [K03217]
  PPSQR21_051720: insertase [K03217]
  secE (PPSQR21_045510): preprotein translocase subunit SecE [K03073]
  PPSQR21_001930: preprotein translocase, secg subunit [K03075]
  secY (PPSQR21_045160): preprotein translocase subunit SecY [K03076]
  yajC (PPSQR21_038690): preprotein translocase, yajc subunit [K03210]
  secA (PPSQR21_046400): protein translocase subunit seca [K03070; EC 7.4.2.8]
  ftsY (PPSQR21_019320): signal recognition GTPase (docking protein) [K03110]
  ffh (PPSQR21_019350): signal recognition (srp) component [K03106; EC 3.6.5.4]
  PPSQR21_046720: LuxR family transcriptional regulator [K07692]
  atoC (PPSQR21_001350): sporulation initiation phosphotransferase f [K02490]
  PPSQR21_038980: hypothetical protein [K06375; EC 2.7.-.-]
  PPSQR21_029880: sporulation transcription factor spo0a [K07699]
  PPSQR21_015860: lantibiotic dehydratase domain-containing protein [K20483; EC 3.13.2.4]
  PPSQR21_045960: lantibiotic dehydratase [K20483; EC 3.13.2.4]
  PPSQR21_048920: PaeB [K20483; EC 3.13.2.4]
  PPSQR21_015820: lanthionine synthetase c [K20484; EC 3.13.2.4]
  PPSQR21_015840: lanthionine synthetase c [K20484; EC 3.13.2.4]
  PPSQR21_045950: lantibiotic modifying enzyme [K20484; EC 3.13.2.4]
  PPSQR21_048900: PaeC [K20484; EC 3.13.2.4]
  PPSQR21_015870: multidrug ABC transporter ATPase/permease [K20485]
  PPSQR21_048910: PaeT [K20485]
  PPSQR21_025740: sensor protein [K20487; EC 2.7.13.3]
  PPSQR21_025730: chemotaxis protein CheY [K20488]
  PPSQR21_025700: multidrug ABC transporter ATPase [K20490]
  PPSQR21_025710: bacteriocin ABC transporter permease subunit [K20491]
  PPSQR21_025720: bacteriocin ABC transporter [K20492]

Name of this pathway: Quorum sensing - Paenibacillus polymyxa SQR-21
KEGG pathway ppq02024
Class: Cellular Processes > Cellular community - prokaryotes
